Pathway: Sphingolipid metabolism - Cronobacter sakazakii ATCC BAA-894
KEGG pathway esa00600
Organism: Cronobacter sakazakii ATCC BAA-894 (Prokaryotes > Bacteria > Enterobacteria > Cronobacter)
Derived from the reference map by orthology, which does not show that the pathway is active here.
Class: Metabolism > Lipid metabolism

## Reactions
* Digalactosylceramide => Galactosylceramide. Digalactosylceramide + H2O <=> Galactosylceramide + D-Galactose (R04019, EC 3.2.1.22). Catalysed by alpha-galactosidase: ESA_03854.
* Lactosylceramide => Glucosylceramide. Lactosylceramide + H2O <=> Glucosylceramide + D-Galactose (R03355, EC 3.2.1.23). Catalysed by beta-galactosidase: ESA_02977.
* Gangliotriaosylceramide-II3 sulfate => Lactosylceramide sulfate. Gangliotriaosylceramide-II3 sulfate + H2O <=> Lactosylceramide sulfate + N-Acetyl-D-galactosamine (R12963, EC 3.2.1.52). Catalysed by hexosaminidase: ESA_02655.
* Globoside => alpha-D-Galactosyl-(1->4)-beta-D-galactosyl-(1->4)-beta-D-glucosyl-(1<->1)-ceramide. alpha-D-Galactosyl-(1->4)-beta-D-galactosyl-(1->4)-beta-D-glucosyl-(1<->1)-ceramide + N-Acetyl-D-galactosamine <=> Globoside + H2O (R04184, EC 3.2.1.52). Catalysed by hexosaminidase: ESA_02655.
* alpha-D-Galactosyl-(1->4)-beta-D-galactosyl-(1->4)-beta-D-glucosyl-(1<->1)-ceramide => Lactosylceramide. alpha-D-Galactosyl-(1->4)-beta-D-galactosyl-(1->4)-beta-D-glucosyl-(1<->1)-ceramide + H2O <=> D-Galactose + Lactosylceramide (R03618, EC 3.2.1.22). Catalysed by alpha-galactosidase: ESA_03854.
* N-Acetyl-D-galactosaminyl-(N-acetylneuraminyl)-D-galactosyl-D-glucosylceramide => GM3. N-Acetyl-D-galactosaminyl-(N-acetylneuraminyl)-D-galactosyl-D-glucosylceramide + H2O <=> GM3 + N-Acetyl-D-galactosamine (R04586, EC 3.2.1.52). Catalysed by hexosaminidase: ESA_02655.
* GA2 => Lactosylceramide. GA2 + H2O <=> Lactosylceramide + N-Acetyl-D-galactosamine (R03492, EC 3.2.1.52). Catalysed by hexosaminidase: ESA_02655.
